putrescine biosynthesis IV in an organism or community that the file does not name
Subsystem of Mergem of draft translated to metanetx (mergem v1.1.0) (natJimenez/eukaryo_methods), a genome-scale metabolic model of an organism or community that the file does not name. It holds 4 reactions and 10 genes.
The model file names no subsystems; reactions are grouped by the subsystem or pathway that their identifiers have in BiGG, VMH, KEGG or MetaCyc, so a group may be only a fragment of its pathway.

1. arginine decarboxylase
   H+ + L-arginine ⇌ CO2 + agmatine  (cytosol)
   Genes: gp_EGW__ZERO____ZERO____ZERO____NINE____FOUR______FOUR____SIX______ONE__

2. agmatinase
   H2O + agmatine → urea + putrescine  (cytosol)
   Genes: gp_EGV__NINE____SIX____EIGHT____EIGHT____SIX______FOUR____SIX______ONE__ or gp_EGW__ZERO____EIGHT____ONE____FIVE____EIGHT______FOUR____SIX______ONE__

3. arginase
   H2O + L-arginine ⇌ urea + L-ornithine  (cytosol)
   Genes: gp_EGW__ZERO____THREE____FIVE____TWO____ONE______FOUR____SIX______ONE__ or gp_EGV__NINE____ONE____EIGHT____SIX____FIVE______FOUR____SIX______ONE__

4. ornithine decarboxylase
   H+ + L-ornithine → CO2 + putrescine  (cytosol)
   Genes: gp_EGW__ZERO____ZERO____ZERO____NINE____FOUR______FOUR____SIX______ONE__ or gp_EGW__ZERO____ONE____ONE____THREE____FIVE______FOUR____SIX______ONE__ or gp_EGW__ZERO____ONE____ONE____THREE____SIX______FOUR____SIX______ONE__ or gp_EGW__ZERO____ZERO____ZERO____ONE____TWO______FOUR____SIX______ONE__ or gp_EGV__NINE____NINE____SIX____EIGHT____NINE______FOUR____SIX______ONE__ or gp_EGW__ONE____ONE____TWO____ONE____SIX______FOUR____SIX______ONE__